A KEGG organism pathway
Organism: Francisella tularensis subsp. tularensis SCHU S4 (Prokaryotes > Bacteria > other Gammaproteobacteria > Francisella)
The steps and any description are KEGG's general ones. This genome's genes are matched to them by orthology.

Reactions
- Phenylpyruvate <=> L-Phenylalanine. L-Phenylalanine + 2-Oxoglutarate <=> Phenylpyruvate + L-Glutamate (R00694, EC 2.6.1.1). Catalysed by aspartate aminotransferase: aspC2 (FTT_1165c), aspC1 (FTT_0884c).
- L-Phenylalanine => 2-Phenylacetamide. L-Phenylalanine + Oxygen <=> 2-Phenylacetamide + CO2 (R00698, EC 1.11.1.21). Catalysed by catalase-peroxidase: katG (FTT_0721c).

Name of this pathway: Phenylalanine metabolism - Francisella tularensis subsp. tularensis SCHU S4
KEGG pathway ftu00360
Class: Metabolism > Amino acid metabolism
